One subsystem of Prokaryote_Universal (emmamglass/reconstructor), a genome-scale metabolic model of an organism or community that the file does not name: 17 reactions.
The model file names no subsystems; reactions are grouped by the subsystem or pathway that their identifiers have in BiGG, VMH, KEGG or MetaCyc, so a group may be only a fragment of its pathway.

1. hydroxymethylfurfural reductase (NADH) activity
   NADH + H+ + HMF ⇌ NAD + 2,5-Bis(hydroxymethyl)furan  (cytosol)

2. RXN-13090
   H2O + O2 + HMF → H2O2 + H+ + 5-Hydroxymethyl-2-furoate  (cytosol)

3. RXN-13091
   O2 + 5-Hydroxymethyl-2-furoate → H2O2 + 2-carboxy-5-formylfuran  (cytosol)

4. RXN-13092
   H2O + O2 + 2-carboxy-5-formylfuran → H2O2 + H+ + 2,5-Furandicarboxylate  (cytosol)

5. RXN-13093
   H+ + 2,5-Furandicarboxylate → CO2 + 2-Furoate  (cytosol)

6. 2-Furoate:CoA ligase (AMP-forming), EC 6.2.1.31
   ATP + CoA + 2-Furoate → PPi + AMP + H+ + 2-Furoyl-CoA  (cytosol)

7. RXN-13095
   H+ + S-(5-Hydroxy-2-furoyl)-CoA ⇌ 5-oxo-2-furoyl-CoA  (cytosol)

8. RXN-13096
   H2O + H+ + 5-oxo-2-furoyl-CoA ⇌ 2-Hydroxyglutaryl-CoA  (cytosol)

9. RXN-13097
   2-Hydroxyglutaryl-CoA → 2 H+ + 2-Oxoglutaroyl-CoA  (cytosol)

10. RXN-13098
   H2O + 2-Oxoglutaroyl-CoA → CoA + 2-Oxoglutarate + H+  (cytosol)

11. rxn40083_c
   H2O + S-(5-Hydroxy-2-furoyl)-CoA ⇌ 2-Oxoglutaroyl-CoA  (cytosol)

12. rxn40722_c
   H2O + 5-oxo-2-furoyl-CoA ⇌ H+ + (2Z)-2-hydroxypent-2-enedioyl-CoA  (cytosol)

13. rxn42279_c
   (2Z)-2-hydroxypent-2-enedioyl-CoA → 2-Oxoglutaroyl-CoA  (cytosol)

14. RXN-13099, EC 1.1.1.1
   NAD + 2-Furancarbinol ⇌ NADH + H+ + Furfural  (cytosol)

15. RXN-13100
   H2O + O2 + Furfural → H2O2 + H+ + 2-Furoate  (cytosol)

16. rxn42440_c
   O2 + 2-(dihydroxymethyl)furan → H2O2 + H+ + 2-Furoate  (cytosol)

17. rxn43364_c
   2-(dihydroxymethyl)furan → H2O + Furfural  (cytosol)

Subsystem: Furfural degradation